One subsystem of AGORA2 Escherichia coli B088, a genome-scale metabolic model of Escherichia coli B088, version 2.01: 3 reactions and 9 genes.

reaction | equation | compartment | EC | gene rule | PMID
Superoxide Dismutase | 2 H+ + 2 superoxide → Hydrogen peroxide + O2 | cytosol | 1.15.1.1 | ECCG_RS03195 or (ECCG_RS14025 or WP_000007283.1) or ECCG_RS14075 or WP_001297064.1 or WP_001296937.1 | -
hydrogen peroxide reductase (thioredoxin) | Hydrogen peroxide + Reduced thioredoxin → 2 H2O + Oxidized thioredoxin | cytosol | 1.11.1.7 | ECCG_RS03805 | -
Hydrogen-Peroxide:Hydrogen-Peroxide Oxidoreductase Ec:1.11.1.6 | 2 Hydrogen peroxide → 2 H2O + O2 | cytosol | 1.11.1.6 | (ECCG_RS13675 or ECCG_RS03015) or (ECCG_RS03015 or ECCG_RS13675) | -

Genes: ECCG_RS03195, ECCG_RS14025, WP_000007283.1, ECCG_RS14075, WP_001297064.1, WP_001296937.1, ECCG_RS03805, ECCG_RS13675, ECCG_RS03015

Subsystem: ROS detoxification